Cationic antimicrobial peptide (CAMP) resistance - Picosynechococcus sp. PCC 11901
KEGG pathway pip01503
Organism: Picosynechococcus sp. PCC 11901 (Prokaryotes > Bacteria > Cyanobacteriota > Picosynechococcus)
Genes are placed on KEGG's reference pathway by orthology. The organism may not use every step.
Only part of this genome's gene assignments is listed here.
Class: Human Diseases > Drug resistance: antimicrobial

Cationic antimicrobial peptides (CAMPs) play an important role in host defense against microbial infection and are key components of the innate immune response. These are found among all classes of life ranging from prokaryotes to humans. In addition to the natural peptides, thousands of synthetic variants have been produced. CAMPs weaken the integrity of the bacterial inner and outer membranes and subsequently kill bacterial cells. On the other hand, bacteria have developed a number of mechanisms against CAMPs. These resistance mechanisms include decreased affinity to CAMPs by substitution of anionic cell surface constituents with cationic molecules; biosynthesis and crosslinking of cell envelope components; external trapping mechanisms that bind or neutralize the CAMPs by direct secretion of proteins, or the release of CAMPs binding molecules from the host cell surface; membrane efflux pumps; and production of peptidases.

Interactions and regulation (reference wiring, genes placed by orthology):
Key: -> activation, -| inhibition, => induced expression, =| repressed expression, --- binding, -+- dissociation, ..> indirect effect, -/- lost interaction, ... state change.
lpxA -> KDO2-lipid A

Genes:
lpxA (FEK30_04395): UDP-N-acetylglucosamine acyltransferase [K00677; EC 2.3.1.129]
FEK30_07015: N-acetylmuramoyl-L-alanine amidase [K01448; EC 3.5.1.28]
